thioredoxin pathway in Megasphaera sp. MJR8396C
Subsystem of 2775506928_genes (wtscott31/megasphaera-mjr8396c-gem), a genome-scale metabolic model of Megasphaera sp. MJR8396C. It holds 3 reactions and 1 gene.

- H+ + NADPH + trdox -> NADP + trdrd in the cytosol. NADPH:oxidized-thioredoxin oxidoreductase (EC 1.8.1.9), encoded by 2776381675. KEGG R02016; MetaNetX MNXR104766.
- NADPH + S-Glutathionyl-L-cysteine -> NADP + L-Cysteine + GSH in the cytosol. L-cysteine,glutathione:NADP+ oxidoreductase (disulfide-forming) (EC 1.8.1.9), encoded by 2776381675. KEGG R00900; MetaNetX MNXR106738.
- 2 H+ + 2 NADPH + Methylselenic acid -> 2 H2O + 2 NADP + Methaneselenol in the cytosol. methaneselenol:NADP+ oxidoreductase (EC 1.8.1.9), encoded by 2776381675.